Methylacidiphylum fumariolicum Pic - GEMv1.0.2 (asaldivar93/teaching_m_models): Amino Acid Metabolism
Organism: an organism or community that the file does not name
5 reactions and 5 genes.
The model file names no subsystems; reactions are grouped by the subsystem or pathway that their identifiers have in BiGG, VMH, KEGG or MetaCyc, so a group may be only a fragment of its pathway.

- L-alanine + NAD+ + H2O <=> ammonium + NADH + H+ + pyruvate in the cytosol. L-alanine dehydrogenase (EC 1.4.1.1), encoded by ald.
- acetyl-CoA + pyruvate + H2O <=> CoA + (R)-citramalate + H+ in the cytosol. Citramalate synthase (EC 2.3.1.182), encoded by cimA.
- H2O + citraconate <=> (2R,3S)-3-methylmalate in the cytosol. 3-methylmalate hydratase (EC 4.2.1.35), encoded by KZZ20_RS07030.
- L-glutamate-5-semialdehyde + NAD+ + H2O => L-glutamate + NADH + 2 H+ in the cytosol. L-glutamate γ-semialdehyde dehydrogenase (EC 1.2.1.88), encoded by putA.
- L-glutamate + N-acetyl-L-ornithine => N-acetyl-L-glutamate + L-ornithine in the cytosol. Ornithine transacetylase (EC 2.3.1.35), encoded by argJ.